Nucleotide interconversion in Staphylococcus aureus M1223
Subsystem of AGORA2 Staphylococcus aureus M1223, a genome-scale metabolic model of Staphylococcus aureus M1223, version 2.01. It holds 67 reactions and 31 genes.

- 2,3-cyclic UMP(1-) + H2O => 3-UMP(2-) + H+ in the cytosol. 2,3-Cyclic UMP 3-nucleotidohydrolase (EC 3.1.4.16), encoded by WWA_RS11635 or WWA_RS07550. MetaNetX MNXR34.
- 2,3-Cyclic CMP + H2O => 3-cmp + H+ in the cytosol. 2,3-Cyclic CMP 3-nucleotidohydrolase (EC 3.1.4.16), encoded by WWA_RS07550 or WWA_RS11635. MetaNetX MNXR35.
- 2,3-Cyclic AMP + H2O => 3-AMP(2-) + H+ in the cytosol. 2,3-Cyclic AMP 3-nucleotidohydrolase (EC 3.1.4.16), encoded by WWA_RS11635 or WWA_RS07550. MetaNetX MNXR36.
- 2,3-Cyclic GMP + H2O => 3-GMP + H+ in the cytosol. 2,3-Cyclic GMP 3-nucleotidohydrolase (EC 3.1.4.16), encoded by WWA_RS11635 or WWA_RS07550. MetaNetX MNXR37.
- AMP + ATP <=> 2 ADP in the cytosol. Adenylate Kinase (EC 2.7.4.3), encoded by 1169268.3.65_17.peg. Rhea 12976; KEGG R00127; MetaNetX MNXR95450.
- AMP + triphosphate(5-) <=> ADP + Diphosphate in the cytosol. adenylate kinase (Inorganic triphosphate) (EC 2.7.4.3), encoded by WWA_RS04555. MetaNetX MNXR480.
- AMP + GTP <=> ADP + GDP in the cytosol. Adentylate Kinase (GTP) (EC 2.7.4.10, 2.7.4.4), encoded by 1169268.3.65_17.peg. MetaNetX MNXR95452.
- ATP => 3,5-cyclic AMP(1-) + Diphosphate in the cytosol. Adenylate Cyclase (EC 4.6.1.1), encoded by WWA_RS11535 or WWA_RS11535. Rhea 15392; KEGG R00089; MetaNetX MNXR95444.
- ADPribose + H2O => AMP + 2 H+ + alpha-D-Ribose 5-phosphate in the cytosol. ADPribose Diphosphatase (EC 3.6.1.13), encoded by WWA_RS14695. MetaNetX MNXR95480.
- H2O + adenosine 3,5-bismonophosphate(4-) => AMP + phosphate in the cytosol. 3, 5-Bisphosphate Nucleotidase (EC 3.1.3.7, 3.1.3.97), no gene assigned. Rhea 10043; KEGG R00188; MetaNetX MNXR96321.
- ATP + Cytidine => ADP + CMP + H+ in the cytosol. ATPcytidine 5-Phosphotransferase (EC 2.7.1.213, 2.7.1.48), encoded by WWA_RS15225. Rhea 24677; KEGG R00513; MetaNetX MNXR97041.
- Cytidine + GTP => CMP + GDP + H+ in the cytosol. cytidine kinase (GTP) (EC 2.7.1.213, 2.7.1.48), encoded by WWA_RS15225. Rhea 28165; KEGG R00517; MetaNetX MNXR97042.
- ATP + CMP <=> ADP + CDP in the cytosol. Cytidylate Kinase (CMP) (EC 2.7.4.14, 2.7.4.25), encoded by WWA_RS14285. Rhea 11603; KEGG R00512; MetaNetX MNXR97047.
- AMP + CTP <=> ADP + CDP in the cytosol. adenylate kinase (CTP), encoded by 1169268.3.65_17.peg.
- ATP + CDP <=> ADP + CTP in the cytosol. Nucleoside-Diphosphate Kinase (ATP:CDP) (EC 2.7.4.6), encoded by WWA_RS14245. Rhea 25240; KEGG R00570; MetaNetX MNXR101936.
- CTP + Reduced thioredoxin => dCTP + H2O + Oxidized thioredoxin in the cytosol. ribonucleoside-triphosphate reductase (CTP) (EC 1.17.4.2), encoded by WWA_RS06460. KEGG R02022; MetaNetX MNXR104076.
- AMP + dCTP <=> ADP + dCDP in the cytosol. adenylate kinase (dCTP), encoded by 1169268.3.65_17.peg.
- ATP + dCMP <=> ADP + dCDP in the cytosol. Cytidylate Kinase (dCMP) (EC 2.7.4.13, 2.7.4.14, 2.7.4.25), encoded by WWA_RS14285. Rhea 25097; KEGG R01665; MetaNetX MNXR97053.
- ATP + dCDP <=> ADP + dCTP in the cytosol. Nucleoside-Diphosphate Kinase (ATP:dCDP) (EC 2.7.4.6), encoded by WWA_RS14245. Rhea 27681; KEGG R02326; MetaNetX MNXR101939.
- CDP + Reduced thioredoxin => dCDP + H2O + Oxidized thioredoxin in the cytosol. Ribonucleoside-Diphosphate Reductase (CDP) (EC 1.17.4.1), encoded by WWA_RS10565 and WWA_RS10575 and WWA_RS10570. KEGG R02024; MetaNetX MNXR104064.
- ATP + Deoxyuridine => ADP + dUMP + H+ in the cytosol. Deoxyuridine Kinase (ATP:Deoxyuridine) (EC 2.7.1.145, 2.7.1.21), encoded by WWA_RS17855. Rhea 28209; KEGG R02099; MetaNetX MNXR97817.
- dUMP + 5,10-Methylenetetrahydrofolate => 7,8-Dihydrofolate + dTMP in the cytosol. Thymidylate Synthase (EC 2.1.1.45), encoded by 1169268.3.1989_20.peg. KEGG R02101; MetaNetX MNXR104889.
- ATP + dTMP => ADP + dTDP in the cytosol. DTMP Kinase (EC 2.7.4.12, 2.7.4.13, 2.7.4.9), encoded by WWA_RS09245. Rhea 13520; KEGG R02094; MetaNetX MNXR97804.
- AMP + dTTP <=> ADP + dTDP in the cytosol. adenylate kinase (dTTP), encoded by 1169268.3.65_17.peg.
- ATP + dTDP <=> ADP + dTTP in the cytosol. Nucleoside-Diphosphate Kinase (ATP:dTDP) (EC 2.7.4.6), encoded by WWA_RS14245. Rhea 27685; KEGG R02093; MetaNetX MNXR101937.
- Deoxyuridine + phosphate <=> 2-Deoxy-D-ribose 1-phosphate + uracil in the cytosol. Deoxyuridine Phosphorylase (EC 2.4.2.1, 2.4.2.2, 2.4.2.3, 2.4.2.4), encoded by (WWA_RS17950 or WWA_RS07505) or WWA_RS17940. Rhea 22827; KEGG R02484; MetaNetX MNXR97818.
- H2O + Inosine => Hypoxanthine + D-ribose in the cytosol. Inosine hydrolase (EC 3.2.2.8), encoded by WWA_RS08000. MetaNetX MNXR69281.
- ATP + GDP <=> ADP + GTP in the cytosol. Nucleoside-Diphosphate Kinase (ATP:GDP) (EC 2.7.4.6), encoded by WWA_RS14245. Rhea 27689; KEGG R00330; MetaNetX MNXR96119.
- ATP + UDP <=> ADP + UTP in the cytosol. Nucleoside-Diphosphate Kinase (ATP:UDP) (EC 2.7.4.6), encoded by 1169268.3.2031_16.peg. Rhea 25101; KEGG R00156; MetaNetX MNXR101935.
- ATP + Ammonium + UTP => ADP + CTP + 2 H+ + phosphate in the cytosol. CTP Synthase (NH3) (EC 6.3.4.2), encoded by WWA_RS17895. Rhea 16600; KEGG R00571; MetaNetX MNXR96944.
- Cytidine + UTP => CMP + H+ + UDP in the cytosol. UTPcytidine 5-phosphotransferase (EC 2.7.1.48), encoded by WWA_RS15225. MetaNetX MNXR73672.
- Reduced thioredoxin + UTP => dUTP + H2O + Oxidized thioredoxin in the cytosol. ribonucleoside-triphosphate reductase (UTP) (EC 1.17.4.2), encoded by WWA_RS06460. KEGG R02023; MetaNetX MNXR104079.
- AMP + dUTP <=> ADP + dUDP in the cytosol. adenylate kinase (dUTP), encoded by 1169268.3.65_17.peg.
- ATP + dUDP <=> ADP + dUTP in the cytosol. Nucleoside-Diphosphate Kinase (ATP:dUDP) (EC 2.7.4.6), encoded by WWA_RS14245. Rhea 28585; KEGG R02331; MetaNetX MNXR101938.
- AMP + UTP <=> ADP + UDP in the cytosol. Uridine triphosphate:AMP phosphotransferase (EC 2.7.4.10), encoded by 1169268.3.65_17.peg. MetaNetX MNXR73615.
- AMP + H2O => Adenosine + phosphate in the cytosol. 5-Nucleotidase (AMP) (EC 3.1.3.5), encoded by WWA_RS18255 or WWA_RS07065. Rhea 29378; KEGG R00183; MetaNetX MNXR102037.
- Adenosine + phosphate <=> Adenine + alpha-D-Ribose 1-phosphate in the cytosol. Purine-Nucleoside Phosphorylase (Adenosine) (EC 2.4.2.1), encoded by WWA_RS07505 or WWA_RS17950. Rhea 27645; KEGG R01561; MetaNetX MNXR103343.
- phosphate + xanthosine <=> alpha-D-Ribose 1-phosphate + Xanthine in the cytosol. Purine-Nucleoside Phosphorylase (Xanthosine) (EC 2.4.2.-, 2.4.2.1), encoded by WWA_RS07505 or WWA_RS17950. Rhea 27641; KEGG R02297; MetaNetX MNXR103349.
- ADP + Reduced thioredoxin => dADP + H2O + Oxidized thioredoxin in the cytosol. Ribonucleoside-Diphosphate Reductase (ADP) (EC 1.17.4.1), encoded by WWA_RS10570 and WWA_RS10565 and WWA_RS10575. KEGG R02017; MetaNetX MNXR104060.
- AMP + dATP <=> ADP + dADP in the cytosol. adenylate kinase (dATP), encoded by 1169268.3.65_17.peg.
- dATP + GMP <=> dADP + GDP in the cytosol. guanylate kinase (GMPdATP) (EC 2.7.4.8), encoded by WWA_RS12845. MetaNetX MNXR69139.
- ATP + dADP <=> ADP + dATP in the cytosol. Nucleoside-Diphosphate Kinase (ATP:dADP) (EC 2.7.4.6), encoded by WWA_RS14245. Rhea 27677; KEGG R01137; MetaNetX MNXR101940.
- ATP + dAMP(2-) <=> ADP + dADP in the cytosol. ATP:AMP Phosphotransferase Ec:2.7.4.11, encoded by WWA_RS04555. MetaNetX MNXR68634.
- GDP + Reduced thioredoxin => dGDP + H2O + Oxidized thioredoxin in the cytosol. Ribonucleoside-Diphosphate Reductase (GDP) (EC 1.17.4.1), encoded by WWA_RS10565 and WWA_RS10575 and WWA_RS10570. KEGG R02019; MetaNetX MNXR104062.
- AMP + dGTP <=> ADP + dGDP in the cytosol. adenylate kinase (dGTP), encoded by 1169268.3.65_17.peg.
- ATP + dGMP <=> ADP + dGDP in the cytosol. Deoxyguanylate Kinase (dGMP:ATP) (EC 2.7.4.12, 2.7.4.13, 2.7.4.8), encoded by WWA_RS12845. Rhea 12700; KEGG R02090; MetaNetX MNXR97320.
- ATP + dGDP <=> ADP + dGTP in the cytosol. Nucleoside-Diphosphate Kinase (ATP:dGDP) (EC 2.7.4.6), encoded by WWA_RS14245. Rhea 27693; KEGG R01857; MetaNetX MNXR96118.
- Reduced thioredoxin + UDP => dUDP + H2O + Oxidized thioredoxin in the cytosol. Ribonucleoside-Diphosphate Reductase (UDP) (EC 1.17.4.1), encoded by WWA_RS10570 and WWA_RS10565 and WWA_RS10575. KEGG R02018; MetaNetX MNXR104066.
- ATP + Reduced thioredoxin => dATP + H2O + Oxidized thioredoxin in the cytosol. ribonucleoside-triphosphate reductase (ATP) (EC 1.17.4.2), encoded by WWA_RS06460. KEGG R02014; MetaNetX MNXR104070.
- GTP + Reduced thioredoxin => dGTP + H2O + Oxidized thioredoxin in the cytosol. ribonucleoside-triphosphate reductase (GTP) (EC 1.17.4.2), encoded by WWA_RS06460. KEGG R02020; MetaNetX MNXR104073.
- ATP + Thymidine => ADP + dTMP + H+ in the cytosol. Thymidine Kinase (ATP:Thymidine) (EC 2.7.1.145, 2.7.1.21), encoded by WWA_RS17855. KEGG R01567; MetaNetX MNXR104885.
- ATP + UMP => ADP + UDP in the cytosol. uridylate kinase (UMP) (EC 2.7.4.22), no gene assigned.
- L-aspartate + GTP + IMP => N6-(1,2-Dicarboxyethyl)-AMP + GDP + 2 H+ + phosphate in the cytosol. Adenylosuccinate Synthase (EC 6.3.4.4), encoded by 1169268.3.566.peg. Rhea 15756; KEGG R01135; MetaNetX MNXR95495.
- Cytidine + ITP(3-) => CMP + H+ + IDP(3-) in the cytosol. ITPcytidine 5-phosphotransferase (EC 2.7.4.14), encoded by WWA_RS14285. MetaNetX MNXR73711.
- ATP + IDP(3-) <=> ADP + ITP(3-) in the cytosol. Nucleoside-Diphosphate Kinase (ATP:IDP) (EC 2.7.4.6), encoded by WWA_RS14245. Rhea 30350; KEGG R00722; MetaNetX MNXR101941.
- ATP + 2-deoxyadenosine => ADP + dAMP(2-) + H+ in the cytosol. Deoxyadenosine Kinase (EC 2.7.1.145, 2.7.1.74, 2.7.1.76), encoded by (WWA_RS09680 or WWA_RS09685) and (WWA_RS09685 or WWA_RS09680). Rhea 23455; KEGG R02089; MetaNetX MNXR97079.
- dAMP(2-) + H2O => 2-deoxyadenosine + phosphate in the cytosol. 5-Nucleotidase (dAMP) (EC 3.1.3.5, 3.1.3.89), encoded by WWA_RS18255 or WWA_RS07065. Rhea 29374; KEGG R02088; MetaNetX MNXR102036.
- ATP + GMP <=> ADP + GDP in the cytosol. Guanylate Kinase (GMP:ATP) (EC 2.7.4.8), encoded by WWA_RS12845. Rhea 20783; KEGG R00332; MetaNetX MNXR100144.
- GMP + 2 H+ + NADPH => IMP + NADP+ + Ammonium in the cytosol. GMP Reductase (EC 1.7.1.7), encoded by 1169268.3.1899.peg. Rhea 17188; KEGG R01134; MetaNetX MNXR100382.
- H2O + IMP + NAD+ => H+ + NADH + Xanthosine 5-phosphate in the cytosol. IMP Dehydrogenase (EC 1.1.1.205), encoded by 1169268.3.932_21.peg. Rhea 11711; KEGG R01130; MetaNetX MNXR100830.
- ATP + L-glutamine + H2O + Xanthosine 5-phosphate => AMP + L-glutamate + GMP + 2 H+ + Diphosphate in the cytosol. GMP Synthase (EC 6.3.5.2), encoded by 1169268.3.931_17.peg. Rhea 11683; KEGG R01231; MetaNetX MNXR100384.
- GMP + H2O => Guanosine + phosphate in the cytosol. 5-Nucleotidase (GMP) (EC 3.1.3.5), encoded by WWA_RS07065 or WWA_RS18255. Rhea 27717; KEGG R01227; MetaNetX MNXR100381.
- Guanosine + H2O => Guanine + D-ribose in the cytosol. Guanosine ribohydrolase (EC 3.2.2.1), encoded by WWA_RS08000. MetaNetX MNXR69180.
- H2O + Xanthosine 5-phosphate => phosphate + xanthosine in the cytosol. 5-Nucleotidase (XMP) (EC 3.1.3.5), encoded by WWA_RS18255 or WWA_RS07065. Rhea 28533; KEGG R02719; MetaNetX MNXR102029.
- H2O + xanthosine => D-ribose + Xanthine in the cytosol. Xanthosine hydrolase (EC 3.2.2.8), encoded by WWA_RS08000. MetaNetX MNXR70077.
- dGMP + H2O => Deoxyguanosine + phosphate in the cytosol. 5-Nucleotidase (dGMP) (EC 3.1.3.5, 3.1.3.89), encoded by WWA_RS18255 or WWA_RS07065. Rhea 29382; KEGG R01968; MetaNetX MNXR102038.
- ATP + Deoxyguanosine => ADP + dGMP + H+ in the cytosol. ATP:Deoxyguanosine 5-Phosphotransferase (EC 2.7.1.113), encoded by (WWA_RS09680 or WWA_RS09685) and (WWA_RS09680 or WWA_RS09685). MetaNetX MNXR1527.